One subsystem of AGORA2 Salmonella enterica subsp enterica serovar Newport str CVM 19470, a genome-scale metabolic model of Salmonella enterica subsp enterica serovar Newport str CVM 19470, version 2.01: 9 reactions and 11 genes.

1. Ferrochelatase, Cytosol
   Fe2+ + Protoporphyrin => 2 H+ + Protoheme  (cytosol)
   Genes: SEEN470_RS44085
   MetaNetX MNXR70157

2. Heme O synthase, EC 2.5.1.-
   Farnesyl diphosphate + H2O + Protoheme => Heme O + Diphosphate  (cytosol)
   Genes: SEEN470_RS43840
   MetaNetX MNXR83103

3. glutamate-1-semialdehyde aminotransferase, EC 5.4.3.8
   L-Glutamate 1-semialdehyde <=> 5-Amino-4-oxopentanoate  (cytosol)
   Genes: SEEN470_RS27090
   MetaNetX MNXR2422

4. Porphobilinogen Synthase, EC 4.2.1.24
   2 5-Amino-4-oxopentanoate => 2 H2O + H+ + Porphobilinogen  (cytosol)
   Genes: SEEN470_RS43500
   Rhea 24067; KEGG R00036; MetaNetX MNXR103095

5. Hydroxymethylbilane Synthase, EC 2.5.1.61, 4.3.1.8
   H2O + 4 Porphobilinogen => Hydroxymethylbilane + 4 Ammonium  (cytosol)
   Genes: SEEN470_RS35955
   Rhea 13188; KEGG R00084; MetaNetX MNXR100658

6. Uroporphyrinogen-Iii Synthase, EC 4.2.1.75
   Hydroxymethylbilane => H2O + Uroporphyrinogen III  (cytosol)
   Genes: (SEEN470_RS35960 or WP_000025490.1) or (WP_001272696.1 or SEEN470_RS43490)
   KEGG R03165; MetaNetX MNXR105139

7. Uroporphyrinogen Decarboxylase (Uroporphyrinogen Iii), EC 4.1.1.37
   4 H+ + Uroporphyrinogen III => 4 CO2 + Coproporphyrinogen III  (cytosol)
   Genes: SEEN470_RS25000
   KEGG R03197; MetaNetX MNXR105140

8. Coproporphyrinogen Oxidase (O2 Required), EC 1.3.3.3
   Coproporphyrinogen III + 2 H+ + O2 => 2 CO2 + 2 H2O + Protoporphyrinogen IX  (cytosol)
   Genes: SEEN470_RS43060
   Rhea 18260; KEGG R03220; MetaNetX MNXR96880

9. uroporphyrinogen decarboxylase (uroporphyrinogen I), EC 4.1.1.37
   UroporphyrinogenI + 4 H+ => 4 CO2 + Coproporphyrinogen I  (cytosol)
   Genes: SEEN470_RS25000
   MetaNetX MNXR5289

Subsystem: Heme synthesis